A KEGG organism pathway
Organism: Mannheimia varigena USDA-ARS-USMARC-1296 (Prokaryotes > Bacteria > other Gammaproteobacteria > Mannheimia) (part 1 of 6)
Genes are placed on KEGG's reference pathway by orthology. The organism may not use every step.

Reaction sequence 1:
1) Acetyl-[acyl-carrier protein] + Malonyl-[acyl-carrier protein] <=> Acetoacetyl-[acp]. Acetyl-[acyl-carrier protein] + Malonyl-[acyl-carrier protein] <=> Acetoacetyl-[acp] + CO2 + Acyl-carrier protein (R04355, EC 2.3.1.41). Catalysed by 3-oxoacyl-[acyl-carrier-protein] synthase I: X808_5550.
2) Acetoacetyl-[acp] <=> (3R)-3-Hydroxybutanoyl-[acyl-carrier protein]. (3R)-3-Hydroxybutanoyl-[acyl-carrier protein] + NADP+ <=> Acetoacetyl-[acp] + NADPH + H+ (R04533, EC 1.1.1.100). Catalysed by 3-oxoacyl-[acyl-carrier protein] reductase: X808_18990.
3) (3R)-3-Hydroxybutanoyl-[acyl-carrier protein] <=> But-2-enoyl-[acyl-carrier protein]. (3R)-3-Hydroxybutanoyl-[acyl-carrier protein] <=> But-2-enoyl-[acyl-carrier protein] + H2O (R04428, EC 4.2.1.59). Catalysed by 3-hydroxyacyl-[acyl-carrier protein] dehydratase / trans-2-decenoyl-[acyl-carrier protein] isomerase: X808_19730; 3-hydroxyacyl-[acyl-carrier-protein] dehydratase: X808_8230.
4) But-2-enoyl-[acyl-carrier protein] <=> Butyryl-[acp]. Butyryl-[acp] + NAD+ <=> But-2-enoyl-[acyl-carrier protein] + NADH + H+ (R04429, EC 1.3.1.9). Catalysed by enoyl-[acyl-carrier protein] reductase I: X808_11630. Alternatively: Butyryl-[acp] + NADP+ <=> But-2-enoyl-[acyl-carrier protein] + NADPH + H+ (R04430, EC 1.3.1.10). Catalysed by enoyl-[acyl-carrier protein] reductase I: X808_11630.
5) Butyryl-[acp] + Malonyl-[acyl-carrier protein] <=> 3-Oxohexanoyl-[acp]. Butyryl-[acp] + Malonyl-[acyl-carrier protein] <=> 3-Oxohexanoyl-[acp] + CO2 + Acyl-carrier protein (R04952, EC 2.3.1.41). Catalysed by 3-oxoacyl-[acyl-carrier-protein] synthase I: X808_5550.
6) 3-Oxohexanoyl-[acp] <=> (3R)-3-Hydroxyhexanoyl-[acyl-carrier protein]. (3R)-3-Hydroxyhexanoyl-[acyl-carrier protein] + NADP+ <=> 3-Oxohexanoyl-[acp] + NADPH + H+ (R04953, EC 1.1.1.100). Catalysed by 3-oxoacyl-[acyl-carrier protein] reductase: X808_18990.
7) (3R)-3-Hydroxyhexanoyl-[acyl-carrier protein] <=> trans-Hex-2-enoyl-[acp]. (3R)-3-Hydroxyhexanoyl-[acyl-carrier protein] <=> trans-Hex-2-enoyl-[acp] + H2O (R04954, EC 4.2.1.59). Catalysed by 3-hydroxyacyl-[acyl-carrier protein] dehydratase / trans-2-decenoyl-[acyl-carrier protein] isomerase: X808_19730; 3-hydroxyacyl-[acyl-carrier-protein] dehydratase: X808_8230.
8) trans-Hex-2-enoyl-[acp] <=> Hexanoyl-[acp]. Hexanoyl-[acp] + NAD+ <=> trans-Hex-2-enoyl-[acp] + NADH + H+ (R04955, EC 1.3.1.9). Catalysed by enoyl-[acyl-carrier protein] reductase I: X808_11630. Alternatively: Hexanoyl-[acp] + NADP+ <=> trans-Hex-2-enoyl-[acp] + NADPH + H+ (R04956, EC 1.3.1.10). Catalysed by enoyl-[acyl-carrier protein] reductase I: X808_11630.
9) Hexanoyl-[acp] + Malonyl-[acyl-carrier protein] <=> 3-Oxooctanoyl-[acp]. Hexanoyl-[acp] + Malonyl-[acyl-carrier protein] <=> 3-Oxooctanoyl-[acp] + CO2 + Acyl-carrier protein (R04957, EC 2.3.1.41). Catalysed by 3-oxoacyl-[acyl-carrier-protein] synthase I: X808_5550.
10) 3-Oxooctanoyl-[acp] <=> (3R)-3-Hydroxyoctanoyl-[acyl-carrier protein]. (3R)-3-Hydroxyoctanoyl-[acyl-carrier protein] + NADP+ <=> 3-Oxooctanoyl-[acp] + NADPH + H+ (R04536, EC 1.1.1.100). Catalysed by 3-oxoacyl-[acyl-carrier protein] reductase: X808_18990.
11) (3R)-3-Hydroxyoctanoyl-[acyl-carrier protein] <=> trans-Oct-2-enoyl-[acp]. (3R)-3-Hydroxyoctanoyl-[acyl-carrier protein] <=> trans-Oct-2-enoyl-[acp] + H2O (R04537, EC 4.2.1.59). Catalysed by 3-hydroxyacyl-[acyl-carrier protein] dehydratase / trans-2-decenoyl-[acyl-carrier protein] isomerase: X808_19730; 3-hydroxyacyl-[acyl-carrier-protein] dehydratase: X808_8230.
12) trans-Oct-2-enoyl-[acp] <=> Octanoyl-[acp]. Octanoyl-[acp] + NAD+ <=> trans-Oct-2-enoyl-[acp] + NADH + H+ (R04958, EC 1.3.1.9). Catalysed by enoyl-[acyl-carrier protein] reductase I: X808_11630. Alternatively: Octanoyl-[acp] + NADP+ <=> trans-Oct-2-enoyl-[acp] + NADPH + H+ (R04959, EC 1.3.1.10). Catalysed by enoyl-[acyl-carrier protein] reductase I: X808_11630.
13) Octanoyl-[acp] + Malonyl-[acyl-carrier protein] <=> 3-Oxodecanoyl-[acp]. Octanoyl-[acp] + Malonyl-[acyl-carrier protein] <=> 3-Oxodecanoyl-[acp] + CO2 + Acyl-carrier protein (R04960, EC 2.3.1.41). Catalysed by 3-oxoacyl-[acyl-carrier-protein] synthase I: X808_5550.
14) 3-Oxodecanoyl-[acp] <=> (3R)-3-Hydroxydecanoyl-[acyl-carrier protein]. (3R)-3-Hydroxydecanoyl-[acyl-carrier protein] + NADP+ <=> 3-Oxodecanoyl-[acp] + NADPH (R04534, EC 1.1.1.100). Catalysed by 3-oxoacyl-[acyl-carrier protein] reductase: X808_18990.
15) (3R)-3-Hydroxydecanoyl-[acyl-carrier protein] <=> trans-Dec-2-enoyl-[acp]. (3R)-3-Hydroxydecanoyl-[acyl-carrier protein] <=> trans-Dec-2-enoyl-[acp] + H2O (R04535, EC 4.2.1.59). Catalysed by 3-hydroxyacyl-[acyl-carrier protein] dehydratase / trans-2-decenoyl-[acyl-carrier protein] isomerase: X808_19730; 3-hydroxyacyl-[acyl-carrier-protein] dehydratase: X808_8230.
16) trans-Dec-2-enoyl-[acp] <=> Decanoyl-[acp]. Decanoyl-[acp] + NAD+ <=> trans-Dec-2-enoyl-[acp] + NADH + H+ (R04961, EC 1.3.1.9). Catalysed by enoyl-[acyl-carrier protein] reductase I: X808_11630. Alternatively: Decanoyl-[acp] + NADP+ <=> trans-Dec-2-enoyl-[acp] + NADPH + H+ (R04962, EC 1.3.1.10). Catalysed by enoyl-[acyl-carrier protein] reductase I: X808_11630.
17) Decanoyl-[acp] + Malonyl-[acyl-carrier protein] <=> 3-Oxododecanoyl-[acp]. Decanoyl-[acp] + Malonyl-[acyl-carrier protein] <=> 3-Oxododecanoyl-[acp] + CO2 + Acyl-carrier protein (R04963, EC 2.3.1.41). Catalysed by 3-oxoacyl-[acyl-carrier-protein] synthase I: X808_5550.
18) 3-Oxododecanoyl-[acp] <=> (3R)-3-Hydroxydodecanoyl-[acyl-carrier protein]. (3R)-3-Hydroxydodecanoyl-[acyl-carrier protein] + NADP+ <=> 3-Oxododecanoyl-[acp] + NADPH + H+ (R04964, EC 1.1.1.100). Catalysed by 3-oxoacyl-[acyl-carrier protein] reductase: X808_18990.
19) (3R)-3-Hydroxydodecanoyl-[acyl-carrier protein] <=> trans-Dodec-2-enoyl-[acp]. (3R)-3-Hydroxydodecanoyl-[acyl-carrier protein] <=> trans-Dodec-2-enoyl-[acp] + H2O (R04965, EC 4.2.1.59). Catalysed by 3-hydroxyacyl-[acyl-carrier protein] dehydratase / trans-2-decenoyl-[acyl-carrier protein] isomerase: X808_19730; 3-hydroxyacyl-[acyl-carrier-protein] dehydratase: X808_8230.
20) trans-Dodec-2-enoyl-[acp] <=> Dodecanoyl-[acyl-carrier protein]. Dodecanoyl-[acyl-carrier protein] + NAD+ <=> trans-Dodec-2-enoyl-[acp] + NADH + H+ (R04724, EC 1.3.1.9). Catalysed by enoyl-[acyl-carrier protein] reductase I: X808_11630. Alternatively: Dodecanoyl-[acyl-carrier protein] + NADP+ <=> trans-Dodec-2-enoyl-[acp] + NADPH + H+ (R04725, EC 1.3.1.10). Catalysed by enoyl-[acyl-carrier protein] reductase I: X808_11630.
21) Dodecanoyl-[acyl-carrier protein] + Malonyl-[acyl-carrier protein] <=> 3-Oxotetradecanoyl-[acp]. Dodecanoyl-[acyl-carrier protein] + Malonyl-[acyl-carrier protein] <=> 3-Oxotetradecanoyl-[acp] + CO2 + Acyl-carrier protein (R04726, EC 2.3.1.41). Catalysed by 3-oxoacyl-[acyl-carrier-protein] synthase I: X808_5550.
22) 3-Oxotetradecanoyl-[acp] <=> (3R)-3-Hydroxytetradecanoyl-[acyl-carrier protein]. (3R)-3-Hydroxytetradecanoyl-[acyl-carrier protein] + NADP+ <=> 3-Oxotetradecanoyl-[acp] + NADPH + H+ (R04566, EC 1.1.1.100). Catalysed by 3-oxoacyl-[acyl-carrier protein] reductase: X808_18990.
23) (3R)-3-Hydroxytetradecanoyl-[acyl-carrier protein] <=> trans-Tetradec-2-enoyl-[acp]. (3R)-3-Hydroxytetradecanoyl-[acyl-carrier protein] <=> trans-Tetradec-2-enoyl-[acp] + H2O (R04568, EC 4.2.1.59). Catalysed by 3-hydroxyacyl-[acyl-carrier protein] dehydratase / trans-2-decenoyl-[acyl-carrier protein] isomerase: X808_19730; 3-hydroxyacyl-[acyl-carrier-protein] dehydratase: X808_8230.
24) trans-Tetradec-2-enoyl-[acp] <=> Tetradecanoyl-[acp]. Tetradecanoyl-[acp] + NAD+ <=> trans-Tetradec-2-enoyl-[acp] + NADH + H+ (R04966, EC 1.3.1.9). Catalysed by enoyl-[acyl-carrier protein] reductase I: X808_11630. Alternatively: Tetradecanoyl-[acp] + NADP+ <=> trans-Tetradec-2-enoyl-[acp] + NADPH + H+ (R04967, EC 1.3.1.10). Catalysed by enoyl-[acyl-carrier protein] reductase I: X808_11630.
25) Tetradecanoyl-[acp] + Malonyl-[acyl-carrier protein] <=> 3-Oxohexadecanoyl-[acp]. Tetradecanoyl-[acp] + Malonyl-[acyl-carrier protein] <=> 3-Oxohexadecanoyl-[acp] + CO2 + Acyl-carrier protein (R04968, EC 2.3.1.41). Catalysed by 3-oxoacyl-[acyl-carrier-protein] synthase I: X808_5550.
26) 3-Oxohexadecanoyl-[acp] <=> (3R)-3-Hydroxypalmitoyl-[acyl-carrier protein]. (3R)-3-Hydroxypalmitoyl-[acyl-carrier protein] + NADP+ <=> 3-Oxohexadecanoyl-[acp] + NADPH + H+ (R04543, EC 1.1.1.100). Catalysed by 3-oxoacyl-[acyl-carrier protein] reductase: X808_18990.
27) (3R)-3-Hydroxypalmitoyl-[acyl-carrier protein] <=> trans-Hexadec-2-enoyl-[acp]. (3R)-3-Hydroxypalmitoyl-[acyl-carrier protein] <=> trans-Hexadec-2-enoyl-[acp] + H2O (R04544, EC 4.2.1.59). Catalysed by 3-hydroxyacyl-[acyl-carrier protein] dehydratase / trans-2-decenoyl-[acyl-carrier protein] isomerase: X808_19730; 3-hydroxyacyl-[acyl-carrier-protein] dehydratase: X808_8230.
28) trans-Hexadec-2-enoyl-[acp] <=> Hexadecanoyl-[acp]. Hexadecanoyl-[acp] + NAD+ <=> trans-Hexadec-2-enoyl-[acp] + NADH + H+ (R04969, EC 1.3.1.9). Catalysed by enoyl-[acyl-carrier protein] reductase I: X808_11630. Alternatively: Hexadecanoyl-[acp] + NADP+ <=> trans-Hexadec-2-enoyl-[acp] + NADPH + H+ (R04970, EC 1.3.1.10). Catalysed by enoyl-[acyl-carrier protein] reductase I: X808_11630.

Reaction sequence 2 (genes listed for only part of it):
1) GTP <=> Formamidopyrimidine nucleoside triphosphate. GTP + H2O <=> Formamidopyrimidine nucleoside triphosphate (R00428, EC 3.5.4.16). Catalysed by GTP cyclohydrolase IA: X808_14950.
2) Formamidopyrimidine nucleoside triphosphate <=> 2,5-Diaminopyrimidine nucleoside triphosphate. Formamidopyrimidine nucleoside triphosphate + H2O <=> 2,5-Diaminopyrimidine nucleoside triphosphate + Formate (R05046, EC 3.5.4.16). Catalysed by GTP cyclohydrolase IA: X808_14950.
3) 2,5-Diaminopyrimidine nucleoside triphosphate <=> 2,5-Diamino-6-(5'-triphosphoryl-3',4'-trihydroxy-2'-oxopentyl)-amino-4-oxopyrimidine (R05048, EC 3.5.4.16). Catalysed by GTP cyclohydrolase IA: X808_14950.
4) 2,5-Diamino-6-(5'-triphosphoryl-3',4'-trihydroxy-2'-oxopentyl)-amino-4-oxopyrimidine <=> 7,8-Dihydroneopterin 3'-triphosphate. 7,8-Dihydroneopterin 3'-triphosphate + H2O <=> 2,5-Diamino-6-(5'-triphosphoryl-3',4'-trihydroxy-2'-oxopentyl)-amino-4-oxopyrimidine (R04639, EC 3.5.4.16). Catalysed by GTP cyclohydrolase IA: X808_14950.
5) 7,8-Dihydroneopterin 3'-triphosphate <=> Dihydroneopterin phosphate. 7,8-Dihydroneopterin 3'-triphosphate + H2O <=> Dihydroneopterin phosphate + Diphosphate (R04638, EC 3.6.1.67). Catalysed by dihydroneopterin triphosphate diphosphatase: X808_4770.
6) Dihydroneopterin phosphate <=> 7,8-Dihydroneopterin. Reaction R04621. No gene is listed for this step.
  Alternative to steps 5-6: 7,8-Dihydroneopterin 3'-triphosphate <=> 7,8-Dihydroneopterin. 7,8-Dihydroneopterin 3'-triphosphate + 3 H2O <=> 7,8-Dihydroneopterin + 3 Orthophosphate (R04620, EC 3.1.3.1). Catalysed by alkaline phosphatase: X808_19670.
7) 7,8-Dihydroneopterin <=> 6-(Hydroxymethyl)-7,8-dihydropterin. 7,8-Dihydroneopterin <=> Glycolaldehyde + 6-(Hydroxymethyl)-7,8-dihydropterin (R03504, EC 4.1.2.25). Catalysed by 7,8-dihydroneopterin aldolase/epimerase/oxygenase: X808_14870.
8) 6-(Hydroxymethyl)-7,8-dihydropterin <=> 6-Hydroxymethyl-7,8-dihydropterin diphosphate. ATP + 6-(Hydroxymethyl)-7,8-dihydropterin <=> AMP + 6-Hydroxymethyl-7,8-dihydropterin diphosphate (R03503, EC 2.7.6.3). Catalysed by 2-amino-4-hydroxy-6-hydroxymethyldihydropteridine diphosphokinase: X808_5750.
9) From the product of step 7: 6-(Hydroxymethyl)-7,8-dihydropterin <=> Dihydropteroate. 6-(Hydroxymethyl)-7,8-dihydropterin + 4-Aminobenzoate <=> Dihydropteroate + H2O (R03066, EC 2.5.1.15). Catalysed by dihydropteroate synthase: X808_18770.
10) From the product of step 8: 6-Hydroxymethyl-7,8-dihydropterin diphosphate <=> Dihydropteroate. 6-Hydroxymethyl-7,8-dihydropterin diphosphate + 4-Aminobenzoate <=> Diphosphate + Dihydropteroate (R03067, EC 2.5.1.15). Catalysed by dihydropteroate synthase: X808_18770.
11) Dihydropteroate <=> Dihydrofolate. ATP + Dihydropteroate + L-Glutamate <=> ADP + Orthophosphate + Dihydrofolate (R02237, EC 6.3.2.12, 6.3.2.17). Catalysed by dihydrofolate synthase / folylpolyglutamate synthase: X808_10810.
12) Dihydrofolate <=> Tetrahydrofolate. Tetrahydrofolate + NAD+ <=> Dihydrofolate + NADH + H+ (R00936, EC 1.5.1.3). Catalysed by dihydrofolate reductase: X808_7960. Alternatively: Tetrahydrofolate + NADP+ <=> Dihydrofolate + NADPH + H+ (R00939, EC 1.5.1.3). Catalysed by dihydrofolate reductase: X808_7960.

Reaction sequence 3:
1) 5-Phospho-alpha-D-ribose 1-diphosphate + L-Glutamine <=> 5-Phosphoribosylamine. 5-Phosphoribosylamine + Diphosphate + L-Glutamate <=> L-Glutamine + 5-Phospho-alpha-D-ribose 1-diphosphate + H2O (R01072, EC 2.4.2.14). Catalysed by amidophosphoribosyltransferase: X808_13120.
2) 5-Phosphoribosylamine <=> 5'-Phosphoribosylglycinamide. ATP + 5-Phosphoribosylamine + Glycine <=> ADP + Orthophosphate + 5'-Phosphoribosylglycinamide (R04144, EC 6.3.4.13). Catalysed by phosphoribosylamine---glycine ligase: X808_5150.
3) 5'-Phosphoribosylglycinamide <=> 5'-Phosphoribosyl-N-formylglycinamide. 10-Formyltetrahydrofolate + 5'-Phosphoribosylglycinamide <=> Tetrahydrofolate + 5'-Phosphoribosyl-N-formylglycinamide (R04325, EC 2.1.2.2). Catalysed by phosphoribosylglycinamide formyltransferase 1: X808_5350. Alternatively: Formate + ATP + 5'-Phosphoribosylglycinamide <=> ADP + Orthophosphate + 5'-Phosphoribosyl-N-formylglycinamide (R06974, EC 6.3.1.21). Catalysed by phosphoribosylglycinamide formyltransferase 2: X808_6890.
4) 5'-Phosphoribosyl-N-formylglycinamide <=> 2-(Formamido)-N1-(5'-phosphoribosyl)acetamidine. ATP + 5'-Phosphoribosyl-N-formylglycinamide + L-Glutamine + H2O <=> ADP + Orthophosphate + 2-(Formamido)-N1-(5'-phosphoribosyl)acetamidine + L-Glutamate (R04463, EC 6.3.5.3). Catalysed by phosphoribosylformylglycinamidine synthase: X808_20720.
5) 2-(Formamido)-N1-(5'-phosphoribosyl)acetamidine <=> Aminoimidazole ribotide. ATP + 2-(Formamido)-N1-(5'-phosphoribosyl)acetamidine <=> ADP + Orthophosphate + Aminoimidazole ribotide (R04208, EC 6.3.3.1). Catalysed by phosphoribosylformylglycinamidine cyclo-ligase: X808_16140.
6) Aminoimidazole ribotide <=> 5-Carboxyamino-1-(5-phospho-D-ribosyl)imidazole. ATP + Aminoimidazole ribotide + HCO3- <=> ADP + Orthophosphate + 5-Carboxyamino-1-(5-phospho-D-ribosyl)imidazole (R07404, EC 6.3.4.18). Catalysed by 5-(carboxyamino)imidazole ribonucleotide synthase: X808_10110.
7) 5-Carboxyamino-1-(5-phospho-D-ribosyl)imidazole <=> 1-(5-Phospho-D-ribosyl)-5-amino-4-imidazolecarboxylate (R07405, EC 5.4.99.18). Catalysed by 5-(carboxyamino)imidazole ribonucleotide mutase: X808_10130.
8) 1-(5-Phospho-D-ribosyl)-5-amino-4-imidazolecarboxylate <=> 1-(5'-Phosphoribosyl)-5-amino-4-(N-succinocarboxamide)-imidazole. ATP + 1-(5-Phospho-D-ribosyl)-5-amino-4-imidazolecarboxylate + L-Aspartate <=> ADP + Orthophosphate + 1-(5'-Phosphoribosyl)-5-amino-4-(N-succinocarboxamide)-imidazole (R04591, EC 6.3.2.6). Catalysed by phosphoribosylaminoimidazole-succinocarboxamide synthase: X808_2480.
9) 1-(5'-Phosphoribosyl)-5-amino-4-(N-succinocarboxamide)-imidazole <=> 1-(5'-Phosphoribosyl)-5-amino-4-imidazolecarboxamide. 1-(5'-Phosphoribosyl)-5-amino-4-(N-succinocarboxamide)-imidazole <=> Fumarate + 1-(5'-Phosphoribosyl)-5-amino-4-imidazolecarboxamide (R04559, EC 4.3.2.2). Catalysed by adenylosuccinate lyase: X808_12400.
10) 1-(5'-Phosphoribosyl)-5-amino-4-imidazolecarboxamide <=> 1-(5'-Phosphoribosyl)-5-formamido-4-imidazolecarboxamide. 10-Formyltetrahydrofolate + 1-(5'-Phosphoribosyl)-5-amino-4-imidazolecarboxamide <=> Tetrahydrofolate + 1-(5'-Phosphoribosyl)-5-formamido-4-imidazolecarboxamide (R04560, EC 2.1.2.3). Catalysed by phosphoribosylaminoimidazolecarboxamide formyltransferase / IMP cyclohydrolase: X808_7390.
11) 1-(5'-Phosphoribosyl)-5-formamido-4-imidazolecarboxamide <=> IMP. IMP + H2O <=> 1-(5'-Phosphoribosyl)-5-formamido-4-imidazolecarboxamide (R01127, EC 3.5.4.10). Catalysed by phosphoribosylaminoimidazolecarboxamide formyltransferase / IMP cyclohydrolase: X808_7390.

Reaction sequence 4:
1) beta-D-Glucose 6-phosphate <=> D-Glucono-1,5-lactone 6-phosphate. beta-D-Glucose 6-phosphate + NADP+ <=> D-Glucono-1,5-lactone 6-phosphate + NADPH + H+ (R02736, EC 1.1.1.363, 1.1.1.49). Catalysed by glucose-6-phosphate 1-dehydrogenase: X808_17720. Alternatively: beta-D-Glucose 6-phosphate + NAD+ <=> D-Glucono-1,5-lactone 6-phosphate + NADH + H+ (R10907, EC 1.1.1.363). Catalysed by glucose-6-phosphate 1-dehydrogenase: X808_17720.
2) D-Glucono-1,5-lactone 6-phosphate <=> 6-Phospho-D-gluconate. D-Glucono-1,5-lactone 6-phosphate + H2O <=> 6-Phospho-D-gluconate (R02035, EC 3.1.1.31). Catalysed by 6-phosphogluconolactonase: X808_17710.
3) 6-Phospho-D-gluconate <=> D-Ribulose 5-phosphate. 6-Phospho-D-gluconate + NADP+ <=> D-Ribulose 5-phosphate + CO2 + NADPH + H+ (R01528, EC 1.1.1.44). Catalysed by 6-phosphogluconate dehydrogenase: X808_17680. Alternatively: 6-Phospho-D-gluconate + NAD+ <=> D-Ribulose 5-phosphate + CO2 + NADH + H+ (R10221, EC 1.1.1.343). Catalysed by 6-phosphogluconate dehydrogenase: X808_17680.
4) D-Ribulose 5-phosphate <=> D-Xylulose 5-phosphate (R01529, EC 5.1.3.1). Catalysed by ribulose-phosphate 3-epimerase: X808_18360.
5) From the product of step 3: D-Ribulose 5-phosphate <=> D-Ribose 5-phosphate. D-Ribose 5-phosphate <=> D-Ribulose 5-phosphate (R01056, EC 5.3.1.6). Catalysed by ribose 5-phosphate isomerase A: X808_3210.
6) D-Ribose 5-phosphate + D-Xylulose 5-phosphate <=> Sedoheptulose 7-phosphate + D-Glyceraldehyde 3-phosphate. Sedoheptulose 7-phosphate + D-Glyceraldehyde 3-phosphate <=> D-Ribose 5-phosphate + D-Xylulose 5-phosphate (R01641, EC 2.2.1.1). Catalysed by transketolase: X808_14230.
7) Sedoheptulose 7-phosphate + D-Glyceraldehyde 3-phosphate <=> D-Erythrose 4-phosphate + D-Fructose 6-phosphate (R08575, EC 2.2.1.2). Catalysed by transaldolase: X808_3960.
8) D-Erythrose 4-phosphate + D-Xylulose 5-phosphate <=> D-Fructose 6-phosphate + D-Glyceraldehyde 3-phosphate. D-Fructose 6-phosphate + D-Glyceraldehyde 3-phosphate <=> D-Erythrose 4-phosphate + D-Xylulose 5-phosphate (R01067, EC 2.2.1.1). Catalysed by transketolase: X808_14230.
9) D-Fructose 6-phosphate <=> alpha-D-Glucose 6-phosphate. alpha-D-Glucose 6-phosphate <=> D-Fructose 6-phosphate (R13199, EC 5.3.1.9). Catalysed by glucose-6-phosphate isomerase: X808_15710.
10) alpha-D-Glucose 6-phosphate <=> beta-D-Glucose 6-phosphate (R02739, EC 5.1.3.15, 5.3.1.9). Catalysed by glucose-6-phosphate 1-epimerase: X808_2740; glucose-6-phosphate isomerase: X808_15710.

Reaction sequence 5:
1) Acetyl-CoA + Oxaloacetate <=> Citrate. Citrate + CoA <=> Acetyl-CoA + H2O + Oxaloacetate (R00351, EC 2.3.3.1). Catalysed by citrate synthase: X808_10670.
2) Citrate <=> Isocitrate. Citrate <=> cis-Aconitate + H2O (R01325, EC 4.2.1.3). Catalysed by aconitate hydratase 2 / 2-methylisocitrate dehydratase: X808_10650. Then: Isocitrate <=> cis-Aconitate + H2O (R01900, EC 4.2.1.3). Catalysed by aconitate hydratase 2 / 2-methylisocitrate dehydratase: X808_10650. Alternatively: Citrate <=> Isocitrate (R01324, EC 4.2.1.3). Catalysed by aconitate hydratase 2 / 2-methylisocitrate dehydratase: X808_10650.
3) Isocitrate <=> 2-Oxoglutarate. Isocitrate + NADP+ <=> Oxalosuccinate + NADPH + H+ (R01899, EC 1.1.1.42). Catalysed by isocitrate dehydrogenase: X808_10660. Then: Oxalosuccinate <=> 2-Oxoglutarate + CO2 (R00268, EC 1.1.1.42). Catalysed by isocitrate dehydrogenase: X808_10660. Alternatively: Isocitrate + NADP+ <=> 2-Oxoglutarate + CO2 + NADPH + H+ (R00267, EC 1.1.1.42). Catalysed by isocitrate dehydrogenase: X808_10660.
4) 2-Oxoglutarate + Enzyme N6-(lipoyl)lysine => [Dihydrolipoyllysine-residue succinyltransferase] S-succinyldihydrolipoyllysine. 2-Oxoglutarate + Thiamin diphosphate <=> 3-Carboxy-1-hydroxypropyl-ThPP + CO2 (R00621, EC 1.2.4.2). Catalysed by 2-oxoglutarate dehydrogenase E1 component: X808_12010. Then: 3-Carboxy-1-hydroxypropyl-ThPP + Enzyme N6-(lipoyl)lysine <=> [Dihydrolipoyllysine-residue succinyltransferase] S-succinyldihydrolipoyllysine + Thiamin diphosphate (R03316, EC 1.2.4.2). Catalysed by 2-oxoglutarate dehydrogenase E1 component: X808_12010. Alternatively: 2-Oxoglutarate + Enzyme N6-(lipoyl)lysine <=> [Dihydrolipoyllysine-residue succinyltransferase] S-succinyldihydrolipoyllysine + CO2 (R01700, EC 1.2.4.2). Catalysed by 2-oxoglutarate dehydrogenase E1 component: X808_12010.
5) [Dihydrolipoyllysine-residue succinyltransferase] S-succinyldihydrolipoyllysine => Succinyl-CoA + Enzyme N6-(dihydrolipoyl)lysine. Succinyl-CoA + Enzyme N6-(dihydrolipoyl)lysine <=> CoA + [Dihydrolipoyllysine-residue succinyltransferase] S-succinyldihydrolipoyllysine (R02570, EC 2.3.1.61). Catalysed by 2-oxoglutarate dehydrogenase E2 component (dihydrolipoamide succinyltransferase): X808_12020.
6) Enzyme N6-(dihydrolipoyl)lysine <=> Enzyme N6-(lipoyl)lysine. Enzyme N6-(dihydrolipoyl)lysine + NAD+ <=> Enzyme N6-(lipoyl)lysine + NADH + H+ (R07618, EC 1.8.1.4). Catalysed by dihydrolipoyl dehydrogenase: X808_8600.
7) Succinyl-CoA <=> Succinate. ATP + Succinate + CoA <=> ADP + Orthophosphate + Succinyl-CoA (R00405, EC 6.2.1.5). Catalysed by succinyl-CoA synthetase alpha subunit: X808_12040; succinyl-CoA synthetase beta subunit: X808_12030.
8) Succinate <=> Fumarate. Quinone + Succinate <=> Hydroquinone + Fumarate (R02164, EC 1.3.5.1). Catalysed by succinate dehydrogenase flavoprotein subunit: X808_690; succinate dehydrogenase iron-sulfur subunit: X808_700; succinate dehydrogenase subunit C: X808_710; succinate dehydrogenase subunit D: X808_720.
9) Fumarate <=> (S)-Malate. (S)-Malate <=> Fumarate + H2O (R01082, EC 4.2.1.2). Catalysed by fumarate hydratase, class II: X808_20570.
10) (S)-Malate <=> Oxaloacetate. (S)-Malate + NAD+ <=> Oxaloacetate + NADH + H+ (R00342, EC 1.1.1.37). Catalysed by malate dehydrogenase: X808_16560.

Reaction sequence 6:
1) Pyruvate <=> (S)-2-Acetolactate. (S)-2-Acetolactate + CO2 <=> 2 Pyruvate (R00226, EC 2.2.1.6). Catalysed by acetolactate synthase I/II/III large subunit: X808_10400, X808_4560; acetolactate synthase I/III small subunit: X808_10390; acetolactate synthase II small subunit: X808_4550.
2) (S)-2-Acetolactate <=> 3-Hydroxy-3-methyl-2-oxobutanoic acid (R05071, EC 1.1.1.86). Catalysed by ketol-acid reductoisomerase: X808_2470.
3) 3-Hydroxy-3-methyl-2-oxobutanoic acid => (R)-2,3-Dihydroxy-3-methylbutanoate. (R)-2,3-Dihydroxy-3-methylbutanoate + NADP+ <=> 3-Hydroxy-3-methyl-2-oxobutanoic acid + NADPH + H+ (R04440, EC 1.1.1.86). Catalysed by ketol-acid reductoisomerase: X808_2470.
  Alternative to steps 2-3: (S)-2-Acetolactate => (R)-2,3-Dihydroxy-3-methylbutanoate. (R)-2,3-Dihydroxy-3-methylbutanoate + NADP+ <=> (S)-2-Acetolactate + NADPH + H+ (R04439, EC 1.1.1.86). Catalysed by ketol-acid reductoisomerase: X808_2470.
4) (R)-2,3-Dihydroxy-3-methylbutanoate <=> 3-Methyl-2-oxobutanoic acid. (R)-2,3-Dihydroxy-3-methylbutanoate <=> 3-Methyl-2-oxobutanoic acid + H2O (R04441, EC 4.2.1.9). Catalysed by dihydroxy-acid dehydratase: X808_6900.
5) 3-Methyl-2-oxobutanoic acid <=> L-Valine. L-Valine + 2-Oxoglutarate <=> 3-Methyl-2-oxobutanoic acid + L-Glutamate (R01214, EC 2.6.1.42). Catalysed by branched-chain amino acid aminotransferase: X808_5940.
6) New starting compound: 2-Oxobutanoate <=> (S)-2-Aceto-2-hydroxybutanoate. Pyruvate + 2-Oxobutanoate <=> (S)-2-Aceto-2-hydroxybutanoate + CO2 (R08648, EC 2.2.1.6). Catalysed by acetolactate synthase I/II/III large subunit: X808_10400, X808_4560; acetolactate synthase I/III small subunit: X808_10390; acetolactate synthase II small subunit: X808_4550.
7) (S)-2-Aceto-2-hydroxybutanoate <=> (R)-3-Hydroxy-3-methyl-2-oxopentanoate (R05069, EC 1.1.1.86). Catalysed by ketol-acid reductoisomerase: X808_2470.
8) (R)-3-Hydroxy-3-methyl-2-oxopentanoate => (R)-2,3-Dihydroxy-3-methylpentanoate. (R)-2,3-Dihydroxy-3-methylpentanoate + NADP+ <=> (R)-3-Hydroxy-3-methyl-2-oxopentanoate + NADPH + H+ (R05068, EC 1.1.1.86). Catalysed by ketol-acid reductoisomerase: X808_2470.
9) (R)-2,3-Dihydroxy-3-methylpentanoate <=> (S)-3-Methyl-2-oxopentanoic acid. (R)-2,3-Dihydroxy-3-methylpentanoate <=> (S)-3-Methyl-2-oxopentanoic acid + H2O (R05070, EC 4.2.1.9). Catalysed by dihydroxy-acid dehydratase: X808_6900.
10) (S)-3-Methyl-2-oxopentanoic acid <=> L-Isoleucine. L-Isoleucine + 2-Oxoglutarate <=> (S)-3-Methyl-2-oxopentanoic acid + L-Glutamate (R02199, EC 2.6.1.42). Catalysed by branched-chain amino acid aminotransferase: X808_5940.

Reaction sequence 7:
1) 5-Phospho-alpha-D-ribose 1-diphosphate <=> 1-(5-Phospho-D-ribosyl)-ATP. 1-(5-Phospho-D-ribosyl)-ATP + Diphosphate <=> ATP + 5-Phospho-alpha-D-ribose 1-diphosphate (R01071, EC 2.4.2.17). Catalysed by ATP phosphoribosyltransferase: X808_2500.
2) 1-(5-Phospho-D-ribosyl)-ATP <=> Phosphoribosyl-AMP. 1-(5-Phospho-D-ribosyl)-ATP + H2O <=> Phosphoribosyl-AMP + Diphosphate (R04035, EC 3.6.1.31). Catalysed by phosphoribosyl-AMP cyclohydrolase / phosphoribosyl-ATP pyrophosphohydrolase: X808_2590.
3) Phosphoribosyl-AMP <=> 5-(5-Phospho-D-ribosylaminoformimino)-1-(5-phosphoribosyl)-imidazole-4-carboxamide. Phosphoribosyl-AMP + H2O <=> 5-(5-Phospho-D-ribosylaminoformimino)-1-(5-phosphoribosyl)-imidazole-4-carboxamide (R04037, EC 3.5.4.19). Catalysed by phosphoribosyl-AMP cyclohydrolase / phosphoribosyl-ATP pyrophosphohydrolase: X808_2590.
4) 5-(5-Phospho-D-ribosylaminoformimino)-1-(5-phosphoribosyl)-imidazole-4-carboxamide <=> N-(5'-Phospho-D-1'-ribulosylformimino)-5-amino-1-(5''-phospho-D-ribosyl)-4-imidazolecarboxamide (R04640, EC 5.3.1.16). Catalysed by phosphoribosylformimino-5-aminoimidazole carboxamide ribotide isomerase: X808_2560.
5) N-(5'-Phospho-D-1'-ribulosylformimino)-5-amino-1-(5''-phospho-D-ribosyl)-4-imidazolecarboxamide <=> D-erythro-1-(Imidazol-4-yl)glycerol 3-phosphate. N-(5'-Phospho-D-1'-ribulosylformimino)-5-amino-1-(5''-phospho-D-ribosyl)-4-imidazolecarboxamide + L-Glutamine <=> D-erythro-1-(Imidazol-4-yl)glycerol 3-phosphate + 1-(5'-Phosphoribosyl)-5-amino-4-imidazolecarboxamide + L-Glutamate (R04558, EC 4.3.2.10). Catalysed by imidazole glycerol-phosphate synthase subunit HisF: X808_2570; imidazole glycerol-phosphate synthase subunit HisH: X808_2550.
6) D-erythro-1-(Imidazol-4-yl)glycerol 3-phosphate <=> 3-(Imidazol-4-yl)-2-oxopropyl phosphate. D-erythro-1-(Imidazol-4-yl)glycerol 3-phosphate <=> 3-(Imidazol-4-yl)-2-oxopropyl phosphate + H2O (R03457, EC 4.2.1.19). Catalysed by imidazoleglycerol-phosphate dehydratase / histidinol-phosphatase: X808_2530.
7) 3-(Imidazol-4-yl)-2-oxopropyl phosphate <=> L-Histidinol phosphate. L-Histidinol phosphate + 2-Oxoglutarate <=> 3-(Imidazol-4-yl)-2-oxopropyl phosphate + L-Glutamate (R03243, EC 2.6.1.9). Catalysed by histidinol-phosphate aminotransferase: X808_2520, X808_9730.
8) L-Histidinol phosphate <=> L-Histidinol. L-Histidinol phosphate + H2O <=> L-Histidinol + Orthophosphate (R03013, EC 3.1.3.15). Catalysed by imidazoleglycerol-phosphate dehydratase / histidinol-phosphatase: X808_2530.
9) L-Histidinol <=> L-Histidinal. L-Histidinol + NAD+ <=> L-Histidinal + NADH + H+ (R03012, EC 1.1.1.23). Catalysed by histidinol dehydrogenase: X808_2510.
10) L-Histidinal <=> L-Histidine. L-Histidinal + H2O + NAD+ <=> L-Histidine + NADH + H+ (R01163, EC 1.1.1.23). Catalysed by histidinol dehydrogenase: X808_2510.

Reaction sequence 8:
1) UDP-N-acetyl-alpha-D-glucosamine <=> UDP-3-O-(3-hydroxytetradecanoyl)-N-acetylglucosamine. (3R)-3-Hydroxytetradecanoyl-[acyl-carrier protein] + UDP-N-acetyl-alpha-D-glucosamine <=> Acyl-carrier protein + UDP-3-O-(3-hydroxytetradecanoyl)-N-acetylglucosamine (R04567, EC 2.3.1.129). Catalysed by UDP-N-acetylglucosamine acyltransferase: X808_8220.
2) UDP-3-O-(3-hydroxytetradecanoyl)-N-acetylglucosamine <=> UDP-3-O-(3-hydroxytetradecanoyl)-D-glucosamine. UDP-3-O-(3-hydroxytetradecanoyl)-N-acetylglucosamine + H2O <=> UDP-3-O-(3-hydroxytetradecanoyl)-D-glucosamine + Acetate (R04587, EC 3.5.1.108). Catalysed by UDP-3-O-[3-hydroxymyristoyl] N-acetylglucosamine deacetylase: X808_17540.
3) UDP-3-O-(3-hydroxytetradecanoyl)-D-glucosamine <=> UDP-2,3-bis(3-hydroxytetradecanoyl)glucosamine. UDP-3-O-(3-hydroxytetradecanoyl)-D-glucosamine + (3R)-3-Hydroxytetradecanoyl-[acyl-carrier protein] <=> UDP-2,3-bis(3-hydroxytetradecanoyl)glucosamine + Acyl-carrier protein (R04550, EC 2.3.1.191). Catalysed by UDP-3-O-[3-hydroxymyristoyl] glucosamine N-acyltransferase: X808_8240.
4) UDP-2,3-bis(3-hydroxytetradecanoyl)glucosamine <=> Lipid X. UDP-2,3-bis(3-hydroxytetradecanoyl)glucosamine + H2O <=> UMP + Lipid X (R04549, EC 3.6.1.54). Catalysed by UDP-2,3-diacylglucosamine hydrolase: X808_19320.
5) UDP-2,3-bis(3-hydroxytetradecanoyl)glucosamine + Lipid X <=> Lipid A disaccharide. UDP-2,3-bis(3-hydroxytetradecanoyl)glucosamine + Lipid X <=> UDP + Lipid A disaccharide (R04606, EC 2.4.1.182). Catalysed by lipid-A-disaccharide synthase: X808_3740.
6) Lipid A disaccharide <=> 2,3,2'3'-Tetrakis(3-hydroxytetradecanoyl)-D-glucosaminyl-1,6-beta-D-glucosamine 1,4'-bisphosphate. ATP + Lipid A disaccharide <=> ADP + 2,3,2'3'-Tetrakis(3-hydroxytetradecanoyl)-D-glucosaminyl-1,6-beta-D-glucosamine 1,4'-bisphosphate (R04657, EC 2.7.1.130). Catalysed by tetraacyldisaccharide 4'-kinase: X808_4990.

This pathway is Metabolic pathways - Mannheimia varigena USDA-ARS-USMARC-1296.
KEGG pathway mvi01100
Class: Pathway map
